One subsystem of Bacteroides sp. 3_1_23 (cgj-tang/MAMBO_MCMC_run), a genome-scale metabolic model of Bacteroides sp.: 4 reactions and 5 genes.
The model file names no subsystems; reactions are grouped by the subsystem or pathway that their identifiers have in BiGG, VMH, KEGG or MetaCyc, so a group may be only a fragment of its pathway.

1. fatty-acid--CoA ligase (hexadecanoate), EC 6.2.1.3
   ATP + CoA + Hexadecanoate (n-C16:0) <-> AMP + Palmitoyl-CoA (n-C16:0CoA) + Diphosphate  (cytosol)
   Genes: 0000000.0.peg.2268 or 0000000.0.peg.2685 or 0000000.0.peg.3358 or 0000000.0.peg.605 or 0000000.0.peg.714

2. fatty-acid--CoA ligase (hexadecenoate), EC 3.1.2.14
   ATP + CoA + Hexadecenoate (n-C16:1) <-> AMP + Hexadecenoyl-CoA (n-C16:1CoA) + Diphosphate  (cytosol)
   Genes: 0000000.0.peg.2268 or 0000000.0.peg.2685 or 0000000.0.peg.3358 or 0000000.0.peg.605 or 0000000.0.peg.714

3. fatty-acid--CoA ligase (octadecanoate), EC 6.2.1.3
   ATP + CoA + octadecanoate (n-C18:0) <-> AMP + Diphosphate + Stearoyl-CoA (n-C18:0CoA)  (cytosol)
   Genes: 0000000.0.peg.2268 or 0000000.0.peg.2685 or 0000000.0.peg.3358 or 0000000.0.peg.605 or 0000000.0.peg.714

4. fatty-acid--CoA ligase (octadecenoate), EC 6.2.1.3
   ATP + CoA + octadecenoate (n-C18:1) <-> AMP + Octadecenoyl-CoA (n-C18:1CoA) + Diphosphate  (cytosol)
   Genes: 0000000.0.peg.2268 or 0000000.0.peg.2685 or 0000000.0.peg.3358 or 0000000.0.peg.605 or 0000000.0.peg.714

Genes: 0000000.0.peg.2268, 0000000.0.peg.2685, 0000000.0.peg.3358, 0000000.0.peg.605, 0000000.0.peg.714

Subsystem: Fatty acid activation